EMBL GEMs Sediminibacterium salmoneum NBRC 103935: Central Metabolism
Organism: Sediminibacterium salmoneum NBRC 103935
5 reactions and 10 genes.
The model file names no subsystems; reactions are grouped by the subsystem or pathway that their identifiers have in BiGG, VMH, KEGG or MetaCyc, so a group may be only a fragment of its pathway.

- FAD + Glycerol 3-phosphate -> Dihydroxyacetone phosphate + FADH2 in the cytosol. Glycerol-3-phosphate dehydrogenase (FAD) (EC 1.1.99.5), encoded by WP_026764027.1.
- Butanoyl-CoA <-> Isobutyryl-CoA in the cytosol. Isobutyryl-CoA mutase (EC 5.4.99.13), encoded by WP_026763514.1 and WP_026764123.1.
- Myo-Inositol + NAD+ -> H+ + NADH + 2-Inosose in the cytosol. Inositol 2-dehydrogenase (EC 1.1.1.18), encoded by WP_026763056.1 or WP_026764309.1.
- Acetoacetate + Succinyl-CoA -> Acetoacetyl-CoA + Succinate in the cytosol. 3-oxoacid CoA-transferase (Succinyl-CoA: acetoacetate) (EC 2.8.3.5), encoded by WP_026763900.1 or WP_026763901.1 or (WP_026763900.1 and WP_026763901.1).
- Menaquinone 8 [cytosol] + Succinate [cytosol] + 2 H+ [periplasm] -> Fumarate [cytosol] + 2 H+ [cytosol] + Menaquinol 8 [cytosol]. Fumarate reductase / succinate dehydrogenase (irreversible) (periplasmic, membrane potential dissipating), encoded by WP_026751570.1 and WP_026763771.1 and WP_026763772.1.

Genes: WP_026751570.1, WP_026763771.1, WP_026763772.1, WP_026764027.1, WP_026763514.1, WP_026764123.1, WP_026763056.1, WP_026764309.1, WP_026763900.1, WP_026763901.1